# Glycerophospholipid metabolism - Lactococcus lactis subsp. lactis CV56
KEGG pathway llt00564
Organism: Lactococcus lactis subsp. lactis CV56 (Prokaryotes > Bacteria > Bacilli > Lactococcus)
Projected from a reference pathway through KEGG orthologs, so not all of it need apply to this organism.
Class: Metabolism > Lipid metabolism

## Reactions
- Phosphatidate => CDP-diacylglycerol. CTP + Phosphatidate <=> Diphosphate + CDP-diacylglycerol (R01799, EC 2.7.7.41). Catalysed by phosphatidate cytidylyltransferase: cdsA (CVCAS_2165).
- 1,2-Diacyl-sn-glycerol => Phosphatidate. ATP + 1,2-Diacyl-sn-glycerol <=> ADP + Phosphatidate (R02240, EC 2.7.1.107). Catalysed by diacylglycerol kinase (ATP): yecE (CVCAS_0404).
- sn-Glycero-3-phosphocholine => sn-Glycerol 3-phosphate + Choline. sn-Glycero-3-phosphocholine + H2O <=> Choline + sn-Glycerol 3-phosphate (R01030, EC 3.1.4.46). Catalysed by glycerophosphoryl diester phosphodiesterase: yagA (CVCAS_0061), yuhH (CVCAS_1984).
- sn-Glycerol 3-phosphate <=> Glycerone phosphate. sn-Glycerol 3-phosphate + NAD+ <=> Glycerone phosphate + NADH + H+ (R00842, EC 1.1.1.94). Catalysed by glycerol-3-phosphate dehydrogenase (NAD(P)+): gpsA (CVCAS_1305).
- 1-Acyl-sn-glycerol 3-phosphate => Phosphatidate. Phosphatidate + CoA <=> 1-Acyl-sn-glycerol 3-phosphate + Acyl-CoA (R02241, EC 2.3.1.51). Catalysed by 1-acyl-sn-glycerol-3-phosphate acyltransferase: ybbE (CVCAS_0098).
- sn-Glycerol 3-phosphate <=> Glycerone phosphate. sn-Glycerol 3-phosphate + NADP+ <=> Glycerone phosphate + NADPH + H+ (R00844, EC 1.1.1.94). Catalysed by glycerol-3-phosphate dehydrogenase (NAD(P)+): gpsA.
- sn-Glycerol 3-phosphate <=> Glycerone phosphate. sn-Glycerol 3-phosphate + Oxygen <=> Glycerone phosphate + Hydrogen peroxide (R00846, EC 1.1.3.21). Catalysed by alpha-glycerophosphate oxidase: glpD (CVCAS_1211).
- sn-Glycerol 3-phosphate => CDP-glycerol. CTP + sn-Glycerol 3-phosphate <=> Diphosphate + CDP-glycerol (R00856, EC 2.7.7.39). Catalysed by glycerol-3-phosphate cytidylyltransferase: tagD (CVCAS_0200), tagD2 (CVCAS_0889).
- sn-Glycerol 3-phosphate => 1-Acyl-sn-glycerol 3-phosphate. Acyl phosphate + sn-Glycerol 3-phosphate <=> 1-Acyl-sn-glycerol 3-phosphate + Orthophosphate (R12241, EC 2.3.1.275). Catalysed by acyl phosphate:glycerol-3-phosphate acyltransferase: ykaC (CVCAS_0944).
- sn-Glycero-3-phosphoethanolamine => Ethanolamine + sn-Glycerol 3-phosphate. sn-Glycero-3-phosphoethanolamine + H2O <=> Ethanolamine + sn-Glycerol 3-phosphate (R01470, EC 3.1.4.46). Catalysed by glycerophosphoryl diester phosphodiesterase: yagA, yuhH.
- CDP-diacylglycerol => Phosphatidylglycerophosphate. CDP-diacylglycerol + sn-Glycerol 3-phosphate <=> CMP + Phosphatidylglycerophosphate (R01801, EC 2.7.8.5). Catalysed by CDP-diacylglycerol---glycerol-3-phosphate 3-phosphatidyltransferase: pgsA (CVCAS_1956).
- Phosphatidylglycerophosphate => Phosphatidylglycerol. Phosphatidylglycerophosphate + H2O <=> Phosphatidylglycerol + Orthophosphate (R02029, EC 3.1.3.27). Catalysed by phosphatidylglycerophosphatase: yxaC (CVCAS_2266).
- Phosphatidylglycerol => Cardiolipin. 2 Phosphatidylglycerol <=> Cardiolipin + Glycerol (R07390, EC 2.7.8.-). Catalysed by cardiolipin synthase A/B: clsA (CVCAS_0926), clsB (CVCAS_1149).

## Other genes on the map
- yqaG (CVCAS_1474): lysophospholipase L2 [K01048; EC 3.1.1.5]
